Model Exported from COBRA Toolbox (hongzhonglu/yeast_GEM_multi_omics_analysis): Arginine biosynthesis
Organism: Saccharomyces cerevisiae S288C
10 reactions and 8 genes.

1. acetylglutamate kinase (r_0115)
   ATP + N-acetyl-L-glutamate => ADP + N-acetyl-L-gamma-glutamyl phosphate  (cytoplasm)
   Genes: ARG56

2. N-acetyl-g-glutamyl-phosphate reductase (r_0759)
   H+ + N-acetyl-L-gamma-glutamyl phosphate + NADPH => 2-acetamido-5-oxopentanoate + NADP(+) + phosphate  (cytoplasm)
   Genes: ARG56

3. acteylornithine transaminase (r_0118)
   2-acetamido-5-oxopentanoate + L-glutamate => 2-oxoglutarate + N(2)-acetyl-L-ornithine  (cytoplasm)
   Genes: ARG8

4. ornithine transacetylase (r_0818)
   L-glutamate + N(2)-acetyl-L-ornithine => N-acetyl-L-glutamate + ornithine  (cytoplasm)
   Genes: ARG7

5. allophanate hydrolase (r_0191)
   3 H+ + H2O + urea-1-carboxylic acid => 2 ammonium + 2 carbon dioxide  (cytoplasm)
   Genes: DUR12

6. arginase (r_0206)
   H2O + L-arginine => ornithine + urea  (cytoplasm)
   Genes: CAR1

7. ornithine carbamoyltransferase (r_0816)
   carbamoyl phosphate + ornithine => H+ + L-citrulline + phosphate  (cytoplasm)
   Genes: ARG3

8. argininosuccinate synthase (r_0208)
   ATP + L-aspartate + L-citrulline <=> (N(omega)-L-arginino)succinic acid + AMP + diphosphate + H+  (cytoplasm)
   Genes: ARG1
   Note: MetaNetX ID curated (PR #220)

9. argininosuccinate lyase (r_0207)
   (N(omega)-L-arginino)succinic acid <=> fumarate + L-arginine  (cytoplasm)
   Genes: ARG4
   Note: MetaNetX ID curated (PR #220)

10. urea carboxylase (r_1075)
   ATP + bicarbonate + urea => ADP + H+ + phosphate + urea-1-carboxylic acid  (cytoplasm)
   Genes: DUR12